# Cardiolipin Biosynthesis CL(18:0/18:2(9Z,12Z)/22:6(4Z,7Z,10Z,13Z,16Z,19Z)/18:1(9Z)) (SMP0290163)

Organism: Mus musculus
Category: Metabolite Pathway / Metabolic

## Description
Cardiolipin (CL) is an important component of the inner mitochondrial membrane where it constitutes about 20% of the total lipid composition. It is essential for the optimal function of numerous enzymes that are involved in mitochondrial energy metabolism (Wikipedia). Cardiolipin biosynthesis occurs mainly in the mitochondria, but there also exists an alternative synthesis route for CDP-diacylglycerol that takes place in the endoplasmic reticulum. This second route may supplement this pathway. All membrane-localized enzymes are coloured dark green in the image. First, dihydroxyacetone phosphate (or glycerone phosphate) from glycolysis is used by the cytosolic enzyme glycerol-3-phosphate dehydrogenase [NAD(+)] to synthesize sn-glycerol 3-phosphate. Second, the mitochondrial outer membrane enzyme glycerol-3-phosphate acyltransferase esterifies an acyl-group to the sn-1 position of sn-glycerol 3-phosphate to form 1-acyl-sn-glycerol 3-phosphate (lysophosphatidic acid or LPA). Third, the enzyme 1-acyl-sn-glycerol-3-phosphate acyltransferase converts LPA into phosphatidic acid (PA or 1,2-diacyl-sn-glycerol 3-phosphate) by esterifying an acyl-group to the sn-2 position of the glycerol backbone. PA is then transferred to the inner mitochondrial membrane to continue cardiolipin synthesis. Fourth, magnesium-dependent phosphatidate cytidylyltransferase catalyzes the conversion of PA into CDP-diacylglycerol. Fifth, CDP-diacylglycerol--glycerol-3-phosphate 3-phosphatidyltransferase synthesizes phosphatidylglycerophosphate (PGP). Sixth, phosphatidylglycerophosphatase and protein-tyrosine phosphatase dephosphorylates PGP to form phosphatidylglycerol (PG). Last, cardiolipin synthase catalyzes the synthesis of cardiolipin by transferring a phosphatidyl group from a second CDP-diacylglycerol to PG. It requires a divalent metal cation cofactor.

## References
PMID 3027100, PMID 3755721, PMID 3015943, PMID 1721057, PMID 16682971, PMID 16141072